Pathway: Pentose phosphate pathway - Mycoplasmopsis agalactiae 5632
KEGG pathway mal00030
Organism: Mycoplasmopsis agalactiae 5632 (Prokaryotes > Bacteria > Mycoplasmatota > Mycoplasmopsis)
The steps and any description are KEGG's general ones. This genome's genes are matched to them by orthology.
Class: Metabolism > Carbohydrate metabolism

## Pentose phosphate pathway (Pentose phosphate cycle) (module M00004, partly present)
(1) beta-D-Glucose 6-phosphate => D-Glucono-1,5-lactone 6-phosphate. Reaction R02736 or R10907. No gene is listed for this step.
(2) D-Glucono-1,5-lactone 6-phosphate => 6-Phospho-D-gluconate. Reaction R02035. No gene is listed for this step.
(3) 6-Phospho-D-gluconate => D-Ribulose 5-phosphate. Reaction R01528 or R10221. No gene is listed for this step.
(4) D-Ribulose 5-phosphate <=> D-Xylulose 5-phosphate (R01529, EC 5.1.3.1). Catalysed by ribulose-phosphate 3-epimerase: rpe (MAGa2140).
(5) From the product of step 3: D-Ribulose 5-phosphate <=> D-Ribose 5-phosphate. D-Ribose 5-phosphate <=> D-Ribulose 5-phosphate (R01056, EC 5.3.1.6). Catalysed by ribose 5-phosphate isomerase B: MAGa1180.
(6) D-Ribose 5-phosphate + D-Xylulose 5-phosphate <=> Sedoheptulose 7-phosphate + D-Glyceraldehyde 3-phosphate. Sedoheptulose 7-phosphate + D-Glyceraldehyde 3-phosphate <=> D-Ribose 5-phosphate + D-Xylulose 5-phosphate (R01641, EC 2.2.1.1). Catalysed by transketolase: tkt (MAGa1930).
(7) Sedoheptulose 7-phosphate + D-Glyceraldehyde 3-phosphate <=> D-Erythrose 4-phosphate + D-Fructose 6-phosphate. Reaction R08575. No gene is listed for this step.
(8) D-Erythrose 4-phosphate + D-Xylulose 5-phosphate <=> D-Fructose 6-phosphate + D-Glyceraldehyde 3-phosphate. D-Fructose 6-phosphate + D-Glyceraldehyde 3-phosphate <=> D-Erythrose 4-phosphate + D-Xylulose 5-phosphate (R01067, EC 2.2.1.1). Catalysed by transketolase: tkt.
(9) D-Fructose 6-phosphate <=> alpha-D-Glucose 6-phosphate. alpha-D-Glucose 6-phosphate <=> D-Fructose 6-phosphate (R13199, EC 5.3.1.9). Catalysed by glucose-6-phosphate isomerase: pgiB (MAGa3560), pgiB (MAGa3570).
(10) alpha-D-Glucose 6-phosphate <=> beta-D-Glucose 6-phosphate (R02739, EC 5.3.1.9). Catalysed by glucose-6-phosphate isomerase: pgiB.

## Further reactions
D-Fructose 1,6-bisphosphate <=> D-Glyceraldehyde 3-phosphate. D-Fructose 1,6-bisphosphate <=> Glycerone phosphate + D-Glyceraldehyde 3-phosphate (R01068, EC 4.1.2.13). Catalysed by fructose-bisphosphate aldolase, class II: fba (MAGa0840).
D-Ribose 5-phosphate <=> 5-Phospho-alpha-D-ribose 1-diphosphate. ATP + D-Ribose 5-phosphate <=> AMP + 5-Phospho-alpha-D-ribose 1-diphosphate (R01049, EC 2.7.6.1). Catalysed by ribose-phosphate pyrophosphokinase: prs (MAGa1880).
D-Xylulose 5-phosphate => D-Glyceraldehyde 3-phosphate. D-Xylulose 5-phosphate + Orthophosphate <=> Acetyl phosphate + D-Glyceraldehyde 3-phosphate + H2O (R01621, EC 4.1.2.9). Catalysed by xylulose-5-phosphate/fructose-6-phosphate phosphoketolase: MAGa1290.
alpha-D-Glucose 6-phosphate <=> beta-D-Fructose 6-phosphate (R02740, EC 5.3.1.9). Catalysed by glucose-6-phosphate isomerase: pgiB.
alpha-D-Ribose 1-phosphate <=> D-Ribose 5-phosphate (R01057, EC 5.4.2.7). Catalysed by phosphopentomutase: deoB (MAGa2930).
2-Deoxy-D-ribose 1-phosphate <=> 2-Deoxy-D-ribose 5-phosphate (R02749, EC 5.4.2.7). Catalysed by phosphopentomutase: deoB.
2-Deoxy-D-ribose 5-phosphate <=> D-Glyceraldehyde 3-phosphate. 2-Deoxy-D-ribose 5-phosphate <=> D-Glyceraldehyde 3-phosphate + Acetaldehyde (R01066, EC 4.1.2.4). Catalysed by deoxyribose-phosphate aldolase: deoC (MAGa5610).

## Modules complete in this genome
PRPP biosynthesis, ribose-5P => PRPP (M00005)
